Cholesterol metabolism in Acinetobacter haemolyticus CIP 64 3
Subsystem of AGORA2 Acinetobacter haemolyticus CIP 64 3, a genome-scale metabolic model of Acinetobacter haemolyticus CIP 64 3, version 2.01. It holds 4 reactions and 3 genes.

1. Dimethylallyltranstransferase, EC 2.5.1.1
   Dimethylallyl diphosphate + Isopentenyl diphosphate → Geranyl diphosphate + Diphosphate  (cytosol)
   Genes: unknown genes and F927_RS07165 and unknown gene
   Rhea 22411; KEGG R01658; MetaNetX MNXR97512

2. Geranyltranstransferase, EC 2.5.1.10
   Geranyl diphosphate + Isopentenyl diphosphate → Farnesyl diphosphate + Diphosphate  (cytosol)
   Genes: (unknown gene and F927_RS07165 and unknown genes or F927_RS07165
   Rhea 19364; KEGG R02003; MetaNetX MNXR99634

3. Farnesyltranstransferase (Trans, Trans, Cis-Geranylgeranyl Diphosphate-Generating), EC 2.5.1.-
   Farnesyl diphosphate + Isopentenyl diphosphate → Diphosphate + trans,trans,cis-Geranylgeranyl diphosphate  (cytosol)
   Genes: F927_RS01580
   MetaNetX MNXR99666

4. Squalene epoxidase (nad[c])
   H+ + NADH + O2 + squalene → (S)-2,3-epoxysqualene + H2O + NAD+  (cytosol)
   Genes: DS737_RS10345
   MetaNetX MNXR4898

Genes: F927_RS07165, F927_RS01580, DS737_RS10345